AGORA2 Escherichia coli KTE168, a genome-scale metabolic model of Escherichia coli KTE168: subsystems with one or two reactions

Toluene degradation
1. (3S)-3-Hydroxyacyl-CoA:NAD+ oxidoreductase
   (Hydroxymethylphenyl)succinyl-CoA + Nicotinamide adenine dinucleotide <-> Benzoylsuccinyl-CoA + proton + Nicotinamide adenine dinucleotide - reduced  (cytosol)
   Genes: WKO_RS11655 or WKO_RS03805
2. 4-Carboxymethyl-4-methylbut-2-en-1,4-olide methylmutase
   4-Methylmuconolactone <-> 3-Methylmuconolactone  (cytosol)
   Genes: WP_001298348.1

Carbon fixation pathways in prokaryotes
1. 3-Hydroxypropionyl-CoA hydro-lyase
   3-hydroxypropanoyl-CoA(4-) <-> Water + acryloyl-CoA(4-)  (cytosol)
   Genes: (WKO_RS03805 or WP_000999668.1 or WKO_RS11655) or (WP_001546648.1 or WKO_RS14385)

Glycine, serine and threonine metabolism
1. 2-Aminobut-2-enoate aminohydrolase (spontaneous)
   2-Aminobut-2-enoate + Water <-> 2-Oxobutanoate + Ammonium  (cytosol)
   Genes: WKO_RS14060

Ether lipid metabolism
1. Acyl-CoA:1-O-alk-1-enyl-glycero-3-phosphocholine 2-O-acyltransferase
   Acyl coenzyme A + 1-Alkenylglycerophosphocholine <-> Choline plasmalogen + Coenzyme A + proton  (cytosol)
   Genes: WP_001213847.1

Atrazine degradation
1. biuret amidohydrolase
   Biuret + Water <-> Allophanate + Ammonium  (cytosol)
   Genes: WP_000114984.1 or WKO_RS06840
2. Biuret amidohydrolase
   Biuret + Water + proton <-> Carbon dioxide + Ammonium + Urea  (cytosol)
   Genes: WP_000114984.1 or WKO_RS06840

Transport, extracellular
1. Benzamide diffusion extracellular to periplasm
   Benzamide [extracellular space] <-> Benzamide [periplasm]

C5-branched dibasic acid metabolism
1. (3S)-citryl-CoA oxaloacetate-lyase (acetyl-CoA-forming)
   (3S)-Citryl-CoA <-> Acetyl-CoA + proton + Oxaloacetate  (cytosol)
   Genes: WP_000478690.1 or WKO_RS17585

Oxidative phosphorylation
1. Cytochrome c peroxidase, EC 1.11.1.5
   2 Ferrocytochrome C + Hydrogen peroxide + 2 proton -> 2 Ferricytochrome c + 2 Water  (cytosol)
   Genes: WP_001546778.1
2. Inorganic Diphosphatase, EC 3.6.1.1
   Water + Diphosphate -> proton + 2 hydrogenphosphate  (cytosol)
   Genes: WP_000055072.1 or WKO_RS01755

Biosynthesis of siderophore group nonribosomal peptides
1. isochorismatase, EC 3.3.2.1
   Water + Isochorismate -> 2,3-Dihydro-2,3-dihydroxybenzoate + Pyruvate  (cytosol)
   Genes: WKO_RS20145 or (WP_000997102.1 or WKO_RS03915)
2. 2,3-dihydro-2,3-dihydroxybenzoate dehydrogenase, EC 1.3.1.28
   2,3-Dihydro-2,3-dihydroxybenzoate + Nicotinamide adenine dinucleotide <-> 2,3-Dihydroxybenzoate + proton + Nicotinamide adenine dinucleotide - reduced  (cytosol)
   Genes: WKO_RS20140

Nicotine degradation
1. 2,3-Dimethylmalate pyruvate-lyase
   2,3-Dimethylmalate <-> Propionate + Pyruvate  (cytosol)
   Genes: WP_000639997.1
2. Methylitaconate delta2-delta3-isomerase
   Methylitaconate <-> 2,3-Dimethylmaleate  (cytosol)
   Genes: WP_000155608.1

Diterpenoid biosynthesis
1. (Gibberellin-9),2-oxoglutarate:oxygen oxidoreductase (3beta-hydroxylating)
   2-Oxoglutarate + Gibberellin A9 + O2 <-> Carbon dioxide + Gibberellin A4 + Succinate  (cytosol)
   Genes: WP_000004064.1
2. (Gibberellin-20),2-oxoglutarate:oxygen oxidoreductase (3beta-hydroxylating)
   2-Oxoglutarate + Gibberellin 20 + O2 -> Carbon dioxide + Gibberellin 1 + Succinate  (cytosol)
   Genes: WP_000004064.1

Heparan sulfate degradation
1. B-galactosidase (Lactulose)
   Water + Lactulose -> D-Fructose + D-Galactose  (cytosol)
   Genes: 1169399.3.423_12.peg

tRNA Charging
1. glutamyl-tRNA reductase, EC 1.2.1.70
   L-Glutamyl-tRNA(Glu) + proton + Nicotinamide adenine dinucleotide phosphate - reduced -> L-Glutamate 1-semialdehyde + Nicotinamide adenine dinucleotide phosphate + tRNA (Glu)  (cytosol)
   Genes: WP_001313766.1 or WKO_RS17055
2. Glutamyl-tRNA synthetase, EC 6.1.1.17
   ATP + L-glutamate + tRNA (Glu) -> AMP + L-Glutamyl-tRNA(Glu) + Diphosphate  (cytosol)
   Genes: WKO_RS11450

Glycosphingolipid metabolism
1. Beta-Galactosidase, EC 3.2.1.23
   gibberellin A1(1-) + Water -> GA2 + D-Galactose  (cytosol)
   Genes: WKO_RS21680

Arachidonic acid metabolism
1. Glutathione Peroxidase, EC 1.11.1.9
   5(S)-HPETE(1-) + 2 Reduced glutathione -> 5(S)-HETE + Oxidized glutathione + Water  (cytosol)
   Genes: WKO_RS15025 or WP_001154183.1

Bile acid synthesis
1. Propanoyl Coenzyme A C-Acyltransferase cytosolic
   3a,7a-Dihydroxy-5b-24-oxocholestanoyl-CoA + Coenzyme A -> chenodeoxycholoyl coenzyme a + Propanoyl-CoA  (cytosol)
   Genes: WKO_RS21690 or WP_024189574.1
2. Alcohol Dehydrogenase Bile Acid Biosynthesis
   Nicotinamide adenine dinucleotide + 5beta-cholestane-3alpha,7alpha,26-triol <-> proton + Nicotinamide adenine dinucleotide - reduced + 3alpha,7alpha-dihydroxy-5beta-cholestan-26-al  (cytosol)
   Genes: WKO_RS19765 or WKO_RS01575 or WKO_RS16000 or WKO_RS05145 or WP_001058819.1 or WKO_RS16900 or WKO_RS21740 or WKO_RS03665 or WP_000234751.1 or WP_000737378.1

Histone phosphorylation
1. [Protein]-L-serine epimerase
   Protein serine <-> [Protein]-D-serine  (cytosol)
   Genes: WKO_RS03190 or WP_001312258.1
2. ATP:protein-L-histidine N(pi)-phosphotransferase
   ATP + Protein histidine -> ADP + proton + Protein N-pros-phosphohistidine  (cytosol)
   Genes: WKO_RS11910 or WP_000095707.1 or WKO_RS07715

Limonene and pinene degradation
1. cis-2-Methyl-5-isopropylhexa-2,5-dienal dehydrogenase
   cis-2-Methyl-5-isopropylhexa-2,5-dienal + Water + Nicotinamide adenine dinucleotide <-> cis-2-Methyl-5-isopropylhexa-2,5-dienoic acid + 2 proton + Nicotinamide adenine dinucleotide - reduced  (cytosol)
   Genes: WP_000799949.1 or WP_001289178.1 or WKO_RS06090
2. trans-2-Methyl-5-isopropylhexa-2,5-dienal dehydrogenase
   Water + Nicotinamide adenine dinucleotide + trans-2-Methyl-5-isopropylhexa-2,5-dienal <-> 2 proton + Nicotinamide adenine dinucleotide - reduced + trans-2-Methyl-5-isopropylhexa-2,5-dienoic acid  (cytosol)
   Genes: WKO_RS06090 or WP_001289178.1 or WP_000799949.1

Naphthalene degradation
1. Spore photoproduct lyase (EC 4.1.99.-)
   2-Methylnaphthalene + Fumarate -> Naphthyl-2-methyl-succinic acid  (cytosol)
   Genes: WP_001076989.1
2. Acetyl-CoA:acetoacetyl-CoA transferase, alpha subunit (EC 2.8.3.8), EC 2.8.3.-
   Naphthyl-2-methyl-succinic acid + Succinyl-CoA <-> Naphthyl-2-methyl-succinyl-CoA + Succinate  (cytosol)
   Genes: (WKO_RS12260 or WKO_RS15110) and (WKO_RS12265 or WKO_RS15110)

D-Arginine and D-ornithine metabolism
1. Ornithine racemase
   Ornithine <-> D-ornithinium(1+)  (cytosol)
   Genes: WKO_RS03805 or WKO_RS11655

Cyanoamino acid metabolism
1. (Z)-phenylacetaldehyde-oxime hydro-lyase
   (Z)-Phenylacetaldehyde oxime <-> Benzyl cyanide + Water  (cytosol)
   Genes: WKO_RS17175 or WKO_RS02770

CoA catabolism
1. (R)-Pantetheine Amidohydrolase, EC 3.5.1.92
   Water + pantetheine -> cysteaminium + (R)-Pantothenate  (cytosol)
   Genes: WKO_RS14875 or WP_000368525.1
2. ATP:Pantothenate 4-Phosphotransferase, EC 2.7.1.33
   N-[(R)-pantothenoyl]-L-cysteinate + ATP <-> N-((R)-4-Phosphopantothenoyl)-L-cysteine + ADP + proton  (cytosol)
   Genes: WKO_RS03165

Lipoate metabolism
1. RE1944, EC 2.3.1.65
   ATP + Lipoate <-> lipoyl-AMP(1-) + Diphosphate  (cytosol)
   Genes: WKO_RS23575 or WKO_RS23580

Phosphatidylinositol phosphate metabolism
1. RE3270C
   Water + 1-phosphatidyl-1D-myo-inositol 3-phosphate(3-) <-> 1-phosphatidyl-1D-myo-inositol(1-) + hydrogenphosphate  (cytosol)
   Genes: WP_000106820.1

Isoquinoline alkaloid biosynthesis
1. (R)-reticuline:NADP+ oxidoreductase
   1,2-Dehydroreticulinium + Nicotinamide adenine dinucleotide phosphate - reduced <-> Nicotinamide adenine dinucleotide phosphate + (R)-Reticuline  (cytosol)
   Genes: WKO_RS05715
2. S-Adenosyl-L-methionine:unsaturated-phospholipid methyltransferase
   S-Adenosyl-L-methionine + Phospholipid olefinic fatty acid <-> S-Adenosyl-L-homocysteine + proton + Phospholipid methylene fatty acid  (cytosol)
   Genes: WKO_RS03860

Carbon fixation in photosynthetic organisms
1. Sedoheptulose 1,7-bisphosphate 1-phosphohydrolase
   Water + Sedoheptulose 1,7-bisphosphate -> hydrogenphosphate + Sedoheptulose 7-phosphate  (cytosol)
   Genes: WKO_RS13235